One carbon pool by folate in Shigella flexneri 2002017
Subsystem of Shigella flexneri 2002017_GCF_000022245.1.seed (wupeng1998/PEAR), a genome-scale metabolic model of Shigella flexneri 2002017. It holds 8 reactions and 8 genes.
The model file names no subsystems; reactions are grouped by the subsystem or pathway that their identifiers have in BiGG, VMH, KEGG or MetaCyc, so a group may be only a fragment of its pathway.

- NADP + 5-Methyltetrahydrofolate <=> NADPH + H+ + 5-10-Methylenetetrahydrofolate in the cytosol. 5-methyltetrahydrofolate:NADP+ oxidoreductase (EC 1.5.1.20), encoded by WP_000007523.1.
- NADP + 5-10-Methylenetetrahydrofolate <=> NADPH + 5-10-Methenyltetrahydrofolate in the cytosol. 5,10-methylenetetrahydrofolate:NADP+ oxidoreductase (EC 1.5.1.5), encoded by WP_000729155.1.
- H2O + 5-10-Methenyltetrahydrofolate <=> H+ + 10-Formyltetrahydrofolate in the cytosol. 5,10-Methenyltetrahydrofolate 5-hydrolase(decyclizing) (EC 3.5.4.9), encoded by WP_000729155.1.
- 2 H+ + Tetrahydrofolate + N-Formyl-GAR <=> H2O + 5-10-Methenyltetrahydrofolate + GAR in the cytosol. rxn03005 (EC 2.1.2.2), encoded by WP_001028614.1.
- H2O + 5-10-Methenyltetrahydrofolate <=> H+ + 5-Formyltetrahydrofolate in the cytosol. S-Aminomethyldihydrolipoylprotein:(6S)-tetrahydrofolate aminomethyltransferase (ammonia-forming) (EC 2.1.2.10), encoded by WP_000919159.1.
- ATP + 5-Formyltetrahydrofolate => ADP + Phosphate + 5-10-Methenyltetrahydrofolate in the cytosol. 5-Formyltetrahydrofolate cyclo-ligase (ADP-forming) (EC 6.3.3.2), encoded by WP_000192745.1.
- NADP + Tetrahydrofolate <=> NADPH + H+ + Dihydrofolate in the cytosol. 5,6,7,8-Tetrahydrofolate:NADP+ oxidoreductase (EC 1.5.1.3), encoded by WP_000520806.1 or WP_000624375.1 or WP_000777554.1.
- NADP + Dihydrofolate <=> NADPH + H+ + Folate in the cytosol. Dihydrofolate:NADP+ oxidoreductase (EC 1.5.1.3), encoded by WP_000520806.1 or WP_000624375.1 or WP_000777554.1.

Genes: WP_000007523.1, WP_000729155.1, WP_000192745.1, WP_001028614.1, WP_000919159.1, WP_000520806.1, WP_000624375.1, WP_000777554.1